One subsystem of iAN1128_hydrogen (SBGlab/PROMICON), a genome-scale metabolic model of an organism or community that the file does not name: 7 reactions and 7 genes.
The model file names no subsystems; reactions are grouped by the subsystem or pathway that their identifiers have in BiGG, VMH, KEGG or MetaCyc, so a group may be only a fragment of its pathway.

reaction | equation | compartment | EC | gene rule | PMID
1-Deoxy-D-xylulose-5-phosphate pyruvate-lyase (carboxylating) | D-Glyceraldehyde3-phosphate + H + Pyruvate => 1-Deoxy-D-xylulose5-phosphate + CO2 | cytosol | - | RPA0952 | -
5-amino-1-(5-phospho-D-ribosyl)imidazole formate-lyase (decarboxylating, 4-amino-2-methyl-5-phosphomethylpyrimidine-forming) | S-Adenosyl-L-methionine + Aminoimidazoleribotide <=> Formate + Carbon monoxide + 4-Amino-2-methyl-5-phosphomethylpyrimidine + 5'-Deoxyadenosine + L-Methionine | cytosol | - | RPA3577 | -
ATP4-amino-5-hydroxymethyl-2-methylpyrimidine 5-phosphotransferase | ATP + 4-Amino-5-hydroxymethyl-2-methylpyrimidine <=> ADP + 4-Amino-2-methyl-5-phosphomethylpyrimidine + H | cytosol | - | RPA3971 | -
ATP4-amino-2-methyl-5-phosphomethylpyrimidine phosphotransferase | ATP + 4-Amino-2-methyl-5-phosphomethylpyrimidine <=> ADP + 2-Methyl-4-amino-5-hydroxymethylpyrimidinediphosphate | cytosol | - | RPA3971 | -
2-Methyl-4-amino-5-hydroxymethylpyrimidine-diphosphate4-methyl-5- | 4-Methyl-5-(2-phosphoethyl)-thiazole + 2-Methyl-4-amino-5-hydroxymethylpyrimidinediphosphate + 2 H <=> Diphosphate + Thiaminmonophosphate | cytosol | - | RPA0939 or RPA3576 | -
ATPthiamin-phosphate phosphotransferase | ATP + Thiaminmonophosphate + H => ADP + Thiamindiphosphate | cytosol | - | RPA2730 | -
glycine oxidase | Glycine + Oxygen => H2O2 + Iminoglycine + H | cytosol | - | RPA3573 | -

Subsystem: Thiamine metabolism